One subsystem of bsubtilis (hollowjellyfish0405/GEM-Analysis-gapseq-AlphaGEM-Zebrafish), a genome-scale metabolic model of an organism or community that the file does not name: 5 reactions and 11 genes.

reaction | equation | compartment | EC | gene rule | PMID
Benzaldehyde:NAD+ oxidoreductase | H2O + NAD + Benzaldehyde ⇌ 2 H+ + NADH + Benzoate | cytosol | 1.2.1.28 | sp_O06478_O06478 or sp_O34660_O34660 or sp_P39634_P39634 or sp_P42236_P42236 or sp_P42412_P42412 or sp_P71016_P71016 or sp_P94358_P94358 or sp_P94391_P94391 or sp_P94428_P94428 | -
Gentisate aldehyde:NAD+ oxidoreductase | H2O + NAD + Gentisate aldehyde ⇌ 2 H+ + NADH + Gentisate | cytosol | 1.2.1.29 | sp_O06478_O06478 or sp_O34660_O34660 or sp_P39634_P39634 or sp_P42236_P42236 or sp_P42412_P42412 or sp_P71016_P71016 or sp_P94358_P94358 or sp_P94391_P94391 or sp_P94428_P94428 | -
4-Hydroxyphenylacetaldehyde:NAD+ oxidoreductase | H2O + NAD + 4-Hydroxyphenylacetaldehyde ⇌ 2 H+ + NADH + 4-Hydroxyphenylacetate | cytosol | 1.2.1.29 | sp_O06478_O06478 or sp_O34660_O34660 or sp_P39634_P39634 or sp_P42236_P42236 or sp_P42412_P42412 or sp_P71016_P71016 or sp_P94358_P94358 or sp_P94391_P94391 or sp_P94428_P94428 | -
3,4-Dihydroxyphenylacetaldehyde:NAD+ oxidoreductase | H2O + NAD + Protocatechuatealdehyde ⇌ 2 H+ + NADH + Homoprotocatechuate | cytosol | 1.2.1.29 | sp_O06478_O06478 or sp_O34660_O34660 or sp_P39616_P39616 or sp_P39634_P39634 or sp_P42236_P42236 or sp_P42412_P42412 or sp_P46329_P46329 or sp_P71016_P71016 or sp_P94358_P94358 or sp_P94391_P94391 or sp_P94428_P94428 | -
p-cumic aldehyde:NAD+ oxidoreductase | H2O + NAD + Cuminaldehyde ⇌ 2 H+ + NADH + p-Cumate | cytosol | 1.2.1.29 | sp_O06478_O06478 or sp_O34660_O34660 or sp_P39634_P39634 or sp_P42236_P42236 or sp_P42412_P42412 or sp_P71016_P71016 or sp_P94358_P94358 or sp_P94391_P94391 or sp_P94428_P94428 | -

Genes: sp_O06478_O06478, sp_O34660_O34660, sp_P39634_P39634, sp_P42236_P42236, sp_P42412_P42412, sp_P71016_P71016, sp_P94358_P94358, sp_P94391_P94391, sp_P94428_P94428, sp_P39616_P39616, sp_P46329_P46329

Subsystem: (-)-dehydrodiconiferyl alcohol degradation